Path2Models BMID000000142548: Thiamine metabolism
Organism: Lactobacillus plantarum ZJ316
10 reactions and 9 genes.
The model assigns no subsystems; reactions are grouped by the KEGG pathway of their KEGG reaction, so a group may be only a fragment of its pathway. Arrows are two-way because the pipeline did not curate directions.

1. ATP:thiamine-diphosphate phosphotransferase (MNXR55955_i), EC 2.7.4.15, 2.7.6.2
   Thiamin triphosphate + ADP ⇌ ATP + Thiamine diphosphate  (intracellular)
   Genes: zj316_1616

2. ATP:thiamine diphosphotransferase (MNXR59170_i), EC 2.7.6.2
   H(+) + AMP + Thiamine diphosphate ⇌ ATP + Thiamine  (intracellular)
   Genes: zj316_1616

3. Thiamin-triphosphate phosphohydrolase (MNXR55944_i), EC 3.6.1.28
   Thiamin triphosphate + H2O ⇌ H(+) + Thiamine diphosphate + phosphate  (intracellular)
   Genes: zj316_1616

4. L-cysteine:[ThiI] sulfurtransferase (MNXR48815_i), EC 2.8.1.7
   L-cysteine zwitterion + [Enzyme]-cysteine ⇌ L-alanine zwitterion + [Enzyme]-S-sulfanylcysteine  (intracellular)
   Genes: zj316_1510 or zj316_2172 or zj316_2303

5. R07461 (MNXR17315_i)
   [Enzyme]-S-sulfanylcysteine + C15813 ⇌ C15814  (intracellular)
   Genes: zj316_2302

6. ATP:4-methyl-5-(2-hydroxyethyl)-thiazole 2-phosphotransferase (MNXR2946_i), EC 2.7.1.50
   H(+) + ADP + 4-methyl-5-(2-phosphonatooxyethyl)thiazole(2-) ⇌ ATP + 5-(2-hydroxyethyl)-4-methylthiazole  (intracellular)
   Genes: zj316_0320

7. ATP:4-amino-2-methyl-5-phosphomethylpyrimidine phosphotransferase (MNXR55840_i), EC 2.7.4.7
   2-Methyl-4-amino-5-hydroxymethylpyrimidine diphosphate + ADP ⇌ ATP + 4-amino-2-methyl-5-phosphonatomethylpyrimidine(2-)  (intracellular)
   Genes: zj316_0321

8. ATP:4-amino-5-hydroxymethyl-2-methylpyrimidine 5-phosphotransferase (MNXR2985_i), EC 2.7.1.49
   H(+) + ADP + 4-amino-2-methyl-5-phosphonatomethylpyrimidine(2-) ⇌ ATP + 4-amino-5-hydroxymethyl-2-methylpyrimidine  (intracellular)
   Genes: zj316_0321

9. 2-methyl-4-amino-5-hydroxymethylpyrimidine-diphosphate:4-methyl-5-(2-phosphoethyl)-thiazole 2-methyl-4-aminopyridine-5-methenyltransferase (MNXR55960_i), EC 2.5.1.3
   H(+) + 2-Methyl-4-amino-5-hydroxymethylpyrimidine diphosphate + 4-methyl-5-(2-phosphonatooxyethyl)thiazole(2-) ⇌ diphosphate(3-) + thiamine(1+) monophosphate(2-)  (intracellular)
   Genes: zj316_0322

10. 1-Deoxy-D-xylulose-5-phosphate pyruvate-lyase (carboxylating) (MNXR1819_i), EC 2.2.1.7
   H(+) + pyruvate + D-glyceraldehyde 3-phosphate ⇌ CO(2) + 1-deoxy-D-xylulose 5-phosphate(2-)  (intracellular)
   Genes: zj316_2518